Fatty acid synthesis in Mycolicibacterium fortuitum (part 1 of 2)
Subsystem of Mycobacterium_fortuitum_subsp_fortuitum_DSM_46621 (opencobra/cobratoolbox), a genome-scale metabolic model of Mycolicibacterium fortuitum. It holds 146 reactions and 104 genes.

1. enoyl-[acyl-carrier-protein] reductase (NADH) (n-C10:0), EC 2.3.1.-
   Nicotinamide adenine dinucleotide - reduced + proton + trans-Dec-2-enoyl-[acyl-carrier protein] → Nicotinamide adenine dinucleotide + Decanoyl-ACP (n-C10:0ACP)  (cytosol)
   Genes: g.25575.CDS.172

2. 3-oxoacyl-[acyl-carrier-protein] synthase (n-C12:0), EC 2.3.1.86
   proton + Malonyl-[acyl-carrier protein] + Decanoyl-ACP (n-C10:0ACP) → carbon dioxide + acyl carrier protein + 3-Oxododecanoyl-[acyl-carrier protein]  (cytosol)
   Genes: (g.25575.CDS.2856 or g.25575.CDS.3606 or g.25575.CDS.2953) and g.25575.CDS.1278

3. 3-oxoacyl-[acyl-carrier-protein] reductase (n-C12:0), EC 1.1.1.100, 2.3.1.-, 2.3.1.85
   proton + Nicotinamide adenine dinucleotide phosphate - reduced + 3-Oxododecanoyl-[acyl-carrier protein] ⇌ Nicotinamide adenine dinucleotide phosphate + (R)-3-Hydroxydodecanoyl-[acyl-carrier protein]  (cytosol)
   Genes: g.25575.CDS.781 or g.25575.CDS.4676 or g.25575.CDS.4632 or g.25575.CDS.4703 or g.25575.CDS.183 or g.25575.CDS.1903 or g.25575.CDS.4115 or g.25575.CDS.358 or g.25575.CDS.2130 or g.25575.CDS.3310 or g.25575.CDS.5605 or g.25575.CDS.4111 or g.25575.CDS.5756 or g.25575.CDS.623 or g.25575.CDS.4013 or g.25575.CDS.3083 or g.25575.CDS.1924 or g.25575.CDS.887 or g.25575.CDS.2454 or g.25575.CDS.5337 or g.25575.CDS.5067 or g.25575.CDS.5368 or g.25575.CDS.185 or g.25575.CDS.5561 or g.25575.CDS.3515 or g.25575.CDS.3979 or g.25575.CDS.1457 or g.25575.CDS.4531 or g.25575.CDS.5470 or g.25575.CDS.5928 or g.25575.CDS.835 or g.25575.CDS.3720 or g.25575.CDS.4971 or g.25575.CDS.3512 or g.25575.CDS.1383 or g.25575.CDS.742 or g.25575.CDS.1367 or g.25575.CDS.2491 or g.25575.CDS.115 or g.25575.CDS.1013 or g.25575.CDS.3174 or g.25575.CDS.2440 or g.25575.CDS.257 or g.25575.CDS.3102

4. acyl-[acyl-carrier-protein] synthetase  (n-C12:0), EC 6.2.1.
   acyl carrier protein + ATP + laurate → Dodecanoyl-ACP (n-C12:0ACP) + AMP + Diphosphate  (cytosol)

5. 3-oxoacyl-[acyl-carrier-protein] synthase (n-C14:0), EC 2.3.1.86
   proton + Malonyl-[acyl-carrier protein] + Dodecanoyl-ACP (n-C12:0ACP) → carbon dioxide + acyl carrier protein + 3-Oxotetradecanoyl-[acyl-carrier protein]  (cytosol)
   Genes: g.25575.CDS.1278 and (g.25575.CDS.3606 or g.25575.CDS.2953 or g.25575.CDS.2856)

6. 3-oxoacyl-[acyl-carrier-protein] reductase (n-C14:0), EC 1.1.1.100, 2.3.1.-, 2.3.1.85
   proton + Nicotinamide adenine dinucleotide phosphate - reduced + 3-Oxotetradecanoyl-[acyl-carrier protein] ⇌ Nicotinamide adenine dinucleotide phosphate + (R)-3-Hydroxytetradecanoyl-[acyl-carrier protein]  (cytosol)
   Genes: g.25575.CDS.2491 or g.25575.CDS.1367 or g.25575.CDS.742 or g.25575.CDS.1383 or g.25575.CDS.3102 or g.25575.CDS.257 or g.25575.CDS.2440 or g.25575.CDS.3174 or g.25575.CDS.1013 or g.25575.CDS.115 or g.25575.CDS.5470 or g.25575.CDS.4531 or g.25575.CDS.1457 or g.25575.CDS.3515 or g.25575.CDS.3979 or g.25575.CDS.5561 or g.25575.CDS.4971 or g.25575.CDS.3512 or g.25575.CDS.3720 or g.25575.CDS.835 or g.25575.CDS.5928 or g.25575.CDS.1924 or g.25575.CDS.4013 or g.25575.CDS.3083 or g.25575.CDS.623 or g.25575.CDS.5756 or g.25575.CDS.4111 or g.25575.CDS.185 or g.25575.CDS.5368 or g.25575.CDS.5067 or g.25575.CDS.5337 or g.25575.CDS.887 or g.25575.CDS.2454 or g.25575.CDS.4632 or g.25575.CDS.4676 or g.25575.CDS.781 or g.25575.CDS.5605 or g.25575.CDS.3310 or g.25575.CDS.358 or g.25575.CDS.2130 or g.25575.CDS.4115 or g.25575.CDS.1903 or g.25575.CDS.183 or g.25575.CDS.4703

7. Fatty-acyl-ACP synthase (n-C14:0ACP), reversed
   Water + carbon dioxide + 2 Nicotinamide adenine dinucleotide phosphate + acyl carrier protein + Myristoyl-ACP (n-C14:0ACP) → 3 proton + 2 Nicotinamide adenine dinucleotide phosphate - reduced + Malonyl-[acyl-carrier protein] + Dodecanoyl-ACP (n-C12:0ACP)  (cytosol)
   Genes: unknown gene

8. 3-oxoacyl-[acyl-carrier-protein] synthase (n-C10:0), EC 2.3.1.86
   proton + Malonyl-[acyl-carrier protein] + Octanoyl-ACP (n-C8:0ACP) → carbon dioxide + acyl carrier protein + 3-Oxodecanoyl-[acyl-carrier protein]  (cytosol)
   Genes: (g.25575.CDS.2953 or g.25575.CDS.3606 or g.25575.CDS.2856) and g.25575.CDS.1278

9. 3-oxoacyl-[acyl-carrier-protein] reductase (n-C10:0), EC 1.1.1.100, 2.3.1.-, 2.3.1.85
   proton + Nicotinamide adenine dinucleotide phosphate - reduced + 3-Oxodecanoyl-[acyl-carrier protein] ⇌ Nicotinamide adenine dinucleotide phosphate + (R)-3-Hydroxydecanoyl-[acyl-carrier protein]  (cytosol)
   Genes: g.25575.CDS.183 or g.25575.CDS.4703 or g.25575.CDS.2130 or g.25575.CDS.358 or g.25575.CDS.3310 or g.25575.CDS.5605 or g.25575.CDS.1903 or g.25575.CDS.4115 or g.25575.CDS.781 or g.25575.CDS.4676 or g.25575.CDS.4632 or g.25575.CDS.5337 or g.25575.CDS.887 or g.25575.CDS.2454 or g.25575.CDS.185 or g.25575.CDS.5368 or g.25575.CDS.5067 or g.25575.CDS.4111 or g.25575.CDS.5756 or g.25575.CDS.1924 or g.25575.CDS.4013 or g.25575.CDS.623 or g.25575.CDS.3083 or g.25575.CDS.5928 or g.25575.CDS.4971 or g.25575.CDS.3512 or g.25575.CDS.835 or g.25575.CDS.3720 or g.25575.CDS.1457 or g.25575.CDS.3979 or g.25575.CDS.3515 or g.25575.CDS.5561 or g.25575.CDS.5470 or g.25575.CDS.4531 or g.25575.CDS.1013 or g.25575.CDS.3174 or g.25575.CDS.115 or g.25575.CDS.3102 or g.25575.CDS.2440 or g.25575.CDS.257 or g.25575.CDS.1383 or g.25575.CDS.742 or g.25575.CDS.2491 or g.25575.CDS.1367

10. 10-methyl-undecanoyl-ACPmalonyl-[acyl-carrier-protein] C-acyltransferase (decarboxylating)
   proton + Malonyl-[acyl-carrier protein] + 10-methyl-undecanoyl-ACP → carbon dioxide + acyl carrier protein + 12-methyl-3-oxo-tridecanoyl-ACP  (cytosol)
   Genes: (g.25575.CDS.2953 or g.25575.CDS.3606 or g.25575.CDS.2856) and g.25575.CDS.1278

11. 12-methyl-3-oxo-tridecanoyl-ACPNADP+ oxidoreductase
   proton + Nicotinamide adenine dinucleotide phosphate - reduced + 12-methyl-3-oxo-tridecanoyl-ACP ⇌ Nicotinamide adenine dinucleotide phosphate + 12-methyl-3-hydroxy-tridecanoyl-ACP  (cytosol)
   Genes: g.25575.CDS.5368 or g.25575.CDS.185 or g.25575.CDS.5067 or g.25575.CDS.5337 or g.25575.CDS.887 or g.25575.CDS.2454 or g.25575.CDS.1924 or g.25575.CDS.4013 or g.25575.CDS.623 or g.25575.CDS.3083 or g.25575.CDS.5756 or g.25575.CDS.4111 or g.25575.CDS.5605 or g.25575.CDS.3310 or g.25575.CDS.358 or g.25575.CDS.2130 or g.25575.CDS.4115 or g.25575.CDS.1903 or g.25575.CDS.183 or g.25575.CDS.4703 or g.25575.CDS.4632 or g.25575.CDS.4676 or g.25575.CDS.781 or g.25575.CDS.3102 or g.25575.CDS.257 or g.25575.CDS.2440 or g.25575.CDS.3174 or g.25575.CDS.1013 or g.25575.CDS.115 or g.25575.CDS.2491 or g.25575.CDS.1367 or g.25575.CDS.742 or g.25575.CDS.1383 or g.25575.CDS.3512 or g.25575.CDS.4971 or g.25575.CDS.3720 or g.25575.CDS.835 or g.25575.CDS.5928 or g.25575.CDS.5470 or g.25575.CDS.4531 or g.25575.CDS.1457 or g.25575.CDS.3979 or g.25575.CDS.3515 or g.25575.CDS.5561

12. 10-methyl-dodecanoyl-ACPmalonyl-[acyl-carrier-protein] C-acyltransferase (decarboxylating)
   proton + Malonyl-[acyl-carrier protein] + 10-methyl-dodecanoyl-ACP → carbon dioxide + acyl carrier protein + 12-methyl-3-oxo-tetra-decanoyl-ACP  (cytosol)
   Genes: g.25575.CDS.1278 and (g.25575.CDS.3606 or g.25575.CDS.2953 or g.25575.CDS.2856)

13. 12-methyl-3-oxo-tetra-decanoyl-ACPNADP+ oxidoreductase
   proton + Nicotinamide adenine dinucleotide phosphate - reduced + 12-methyl-3-oxo-tetra-decanoyl-ACP ⇌ Nicotinamide adenine dinucleotide phosphate + 12-methyl-3-hydroxy-tetra-decanoyl-ACP  (cytosol)
   Genes: g.25575.CDS.2130 or g.25575.CDS.358 or g.25575.CDS.5605 or g.25575.CDS.3310 or g.25575.CDS.1903 or g.25575.CDS.4115 or g.25575.CDS.183 or g.25575.CDS.4703 or g.25575.CDS.4676 or g.25575.CDS.4632 or g.25575.CDS.781 or g.25575.CDS.185 or g.25575.CDS.5368 or g.25575.CDS.5067 or g.25575.CDS.5337 or g.25575.CDS.887 or g.25575.CDS.2454 or g.25575.CDS.1924 or g.25575.CDS.623 or g.25575.CDS.4013 or g.25575.CDS.3083 or g.25575.CDS.4111 or g.25575.CDS.5756 or g.25575.CDS.3512 or g.25575.CDS.4971 or g.25575.CDS.835 or g.25575.CDS.3720 or g.25575.CDS.5928 or g.25575.CDS.5470 or g.25575.CDS.4531 or g.25575.CDS.1457 or g.25575.CDS.3515 or g.25575.CDS.3979 or g.25575.CDS.5561 or g.25575.CDS.3102 or g.25575.CDS.2440 or g.25575.CDS.257 or g.25575.CDS.1013 or g.25575.CDS.3174 or g.25575.CDS.115 or g.25575.CDS.2491 or g.25575.CDS.1367 or g.25575.CDS.1383 or g.25575.CDS.742

14. 12-methyl-3-hydroxy-tetra-decanoyl-ACP hydro-lyase
   12-methyl-3-hydroxy-tetra-decanoyl-ACP → Water + 12-methyl-trans-tetra-dec-2-enoyl-ACP  (cytosol)
   Genes: unknown gene

15. 12mtmrs2eACP[c][e]:nad[c]P+ oxidoreductase (A-specific)
   proton + Nicotinamide adenine dinucleotide phosphate - reduced + 12-methyl-trans-tetra-dec-2-enoyl-ACP → Nicotinamide adenine dinucleotide phosphate + 12-methyl-tetra-decanoyl-ACP  (cytosol)
   Genes: g.25575.CDS.1115 or g.25575.CDS.3561 or g.25575.CDS.785

16. 12-methyl-tetra-decanoyl-ACPmalonyl-[acyl-carrier-protein] C-acyltransferase (decarboxylating)
   proton + Malonyl-[acyl-carrier protein] + 12-methyl-tetra-decanoyl-ACP → carbon dioxide + acyl carrier protein + 14-methyl-3-oxo-hexa-decanoyl-ACP  (cytosol)
   Genes: (g.25575.CDS.2953 or g.25575.CDS.3606 or g.25575.CDS.2856) and g.25575.CDS.1278

17. 14-methyl-3-oxo-hexa-decanoyl-ACPNADP+ oxidoreductase
   proton + Nicotinamide adenine dinucleotide phosphate - reduced + 14-methyl-3-oxo-hexa-decanoyl-ACP ⇌ Nicotinamide adenine dinucleotide phosphate + 14-methyl-3-hydroxy-hexa-decanoyl-ACP  (cytosol)
   Genes: g.25575.CDS.5067 or g.25575.CDS.5368 or g.25575.CDS.185 or g.25575.CDS.887 or g.25575.CDS.2454 or g.25575.CDS.5337 or g.25575.CDS.623 or g.25575.CDS.4013 or g.25575.CDS.3083 or g.25575.CDS.1924 or g.25575.CDS.4111 or g.25575.CDS.5756 or g.25575.CDS.1903 or g.25575.CDS.4115 or g.25575.CDS.2130 or g.25575.CDS.358 or g.25575.CDS.5605 or g.25575.CDS.3310 or g.25575.CDS.4703 or g.25575.CDS.183 or g.25575.CDS.4676 or g.25575.CDS.4632 or g.25575.CDS.781 or g.25575.CDS.2440 or g.25575.CDS.257 or g.25575.CDS.3102 or g.25575.CDS.115 or g.25575.CDS.1013 or g.25575.CDS.3174 or g.25575.CDS.1367 or g.25575.CDS.2491 or g.25575.CDS.1383 or g.25575.CDS.742 or g.25575.CDS.835 or g.25575.CDS.3720 or g.25575.CDS.3512 or g.25575.CDS.4971 or g.25575.CDS.5928 or g.25575.CDS.4531 or g.25575.CDS.5470 or g.25575.CDS.3515 or g.25575.CDS.3979 or g.25575.CDS.5561 or g.25575.CDS.1457

18. 14-methyl-3-hydroxy-hexa-decanoyl-ACP hydro-lyase
   14-methyl-3-hydroxy-hexa-decanoyl-ACP → Water + 14-methyl-trans-hexa-dec-2-enoyl-ACP  (cytosol)
   Genes: unknown gene

19. 14mtpalm2eACP[c][e]:nad[c]P+ oxidoreductase (A-specific)
   proton + Nicotinamide adenine dinucleotide phosphate - reduced + 14-methyl-trans-hexa-dec-2-enoyl-ACP → Nicotinamide adenine dinucleotide phosphate + 14-methyl-hexa-decanoyl-ACP  (cytosol)
   Genes: g.25575.CDS.1115 or g.25575.CDS.3561 or g.25575.CDS.785

20. 14-methyl-trans-hexa-dec-2-enoyl-ACPNAD+ oxidoreductase (A-specific)
   Nicotinamide adenine dinucleotide - reduced + proton + 14-methyl-trans-hexa-dec-2-enoyl-ACP → Nicotinamide adenine dinucleotide + 14-methyl-hexa-decanoyl-ACP  (cytosol)
   Genes: g.25575.CDS.172

21. 12-methyl-trans-tetra-dec-2-enoyl-ACPNAD+ oxidoreductase (A-specific)
   Nicotinamide adenine dinucleotide - reduced + proton + 12-methyl-trans-tetra-dec-2-enoyl-ACP → Nicotinamide adenine dinucleotide + 12-methyl-tetra-decanoyl-ACP  (cytosol)
   Genes: g.25575.CDS.172

22. 11-methyl-dodecanoyl-ACPmalonyl-[acyl-carrier-protein] C-acyltransferase (decarboxylating)
   proton + Malonyl-[acyl-carrier protein] + 11-methyl-dodecanoyl-ACP → carbon dioxide + acyl carrier protein + 13-methyl-3-oxo-tetra-decanoyl-ACP  (cytosol)
   Genes: (g.25575.CDS.3606 or g.25575.CDS.2953 or g.25575.CDS.2856) and g.25575.CDS.1278

23. 13-methyl-3-oxo-tetra-decanoyl-ACPNADP+ oxidoreductase
   proton + Nicotinamide adenine dinucleotide phosphate - reduced + 13-methyl-3-oxo-tetra-decanoyl-ACP ⇌ Nicotinamide adenine dinucleotide phosphate + 13-methyl-3-hydroxy-tetra-decanoyl-ACP  (cytosol)
   Genes: g.25575.CDS.4971 or g.25575.CDS.3512 or g.25575.CDS.3720 or g.25575.CDS.835 or g.25575.CDS.5928 or g.25575.CDS.5470 or g.25575.CDS.4531 or g.25575.CDS.1457 or g.25575.CDS.3515 or g.25575.CDS.3979 or g.25575.CDS.5561 or g.25575.CDS.3102 or g.25575.CDS.257 or g.25575.CDS.2440 or g.25575.CDS.3174 or g.25575.CDS.1013 or g.25575.CDS.115 or g.25575.CDS.2491 or g.25575.CDS.1367 or g.25575.CDS.742 or g.25575.CDS.1383 or g.25575.CDS.3310 or g.25575.CDS.5605 or g.25575.CDS.358 or g.25575.CDS.2130 or g.25575.CDS.4115 or g.25575.CDS.1903 or g.25575.CDS.183 or g.25575.CDS.4703 or g.25575.CDS.4632 or g.25575.CDS.4676 or g.25575.CDS.781 or g.25575.CDS.5368 or g.25575.CDS.185 or g.25575.CDS.5067 or g.25575.CDS.5337 or g.25575.CDS.887 or g.25575.CDS.2454 or g.25575.CDS.1924 or g.25575.CDS.623 or g.25575.CDS.4013 or g.25575.CDS.3083 or g.25575.CDS.5756 or g.25575.CDS.4111

24. 13-methyl-3-hydroxy-tetra-decanoyl-ACP hydro-lyase
   13-methyl-3-hydroxy-tetra-decanoyl-ACP → Water + 13-methyl-trans-tetra-dec-2-enoyl-ACP  (cytosol)
   Genes: unknown gene

25. 13mtmrs2eACP[c][e]:nad[c]P+ oxidoreductase (A-specific)
   proton + Nicotinamide adenine dinucleotide phosphate - reduced + 13-methyl-trans-tetra-dec-2-enoyl-ACP → Nicotinamide adenine dinucleotide phosphate + 13-methyl-tetra-decanoyl-ACP  (cytosol)
   Genes: g.25575.CDS.785 or g.25575.CDS.1115 or g.25575.CDS.3561

26. 13-methyl-tetra-decanoyl-ACPmalonyl-[acyl-carrier-protein] C-acyltransferase (decarboxylating)
   proton + Malonyl-[acyl-carrier protein] + 13-methyl-tetra-decanoyl-ACP → carbon dioxide + acyl carrier protein + 15-methyl-3-oxo-hexa-decanoyl-ACP  (cytosol)
   Genes: (g.25575.CDS.2856 or g.25575.CDS.2953 or g.25575.CDS.3606) and g.25575.CDS.1278

27. 15-methyl-3-oxo-hexa-decanoyl-ACPNADP+ oxidoreductase
   proton + Nicotinamide adenine dinucleotide phosphate - reduced + 15-methyl-3-oxo-hexa-decanoyl-ACP ⇌ Nicotinamide adenine dinucleotide phosphate + 15-methyl-3-hydroxy-hexa-decanoyl-ACP  (cytosol)
   Genes: g.25575.CDS.5470 or g.25575.CDS.4531 or g.25575.CDS.1457 or g.25575.CDS.3979 or g.25575.CDS.3515 or g.25575.CDS.5561 or g.25575.CDS.4971 or g.25575.CDS.3512 or g.25575.CDS.3720 or g.25575.CDS.835 or g.25575.CDS.5928 or g.25575.CDS.2491 or g.25575.CDS.1367 or g.25575.CDS.742 or g.25575.CDS.1383 or g.25575.CDS.3102 or g.25575.CDS.257 or g.25575.CDS.2440 or g.25575.CDS.3174 or g.25575.CDS.1013 or g.25575.CDS.115 or g.25575.CDS.4632 or g.25575.CDS.4676 or g.25575.CDS.781 or g.25575.CDS.5605 or g.25575.CDS.3310 or g.25575.CDS.2130 or g.25575.CDS.358 or g.25575.CDS.4115 or g.25575.CDS.1903 or g.25575.CDS.183 or g.25575.CDS.4703 or g.25575.CDS.1924 or g.25575.CDS.4013 or g.25575.CDS.623 or g.25575.CDS.3083 or g.25575.CDS.5756 or g.25575.CDS.4111 or g.25575.CDS.185 or g.25575.CDS.5368 or g.25575.CDS.5067 or g.25575.CDS.5337 or g.25575.CDS.887 or g.25575.CDS.2454

28. 15-methyl-3-hydroxy-hexa-decanoyl-ACP hydro-lyase
   15-methyl-3-hydroxy-hexa-decanoyl-ACP → Water + 15-methyl-trans-hexa-dec-2-enoyl-ACP  (cytosol)
   Genes: unknown gene

29. 15mtpalm2eACP[c][e]:nad[c]P+ oxidoreductase (A-specific)
   proton + Nicotinamide adenine dinucleotide phosphate - reduced + 15-methyl-trans-hexa-dec-2-enoyl-ACP → Nicotinamide adenine dinucleotide phosphate + 15-methyl-hexa-decanoyl-ACP  (cytosol)
   Genes: g.25575.CDS.3561 or g.25575.CDS.1115 or g.25575.CDS.785

30. 15-methyl-trans-hexa-dec-2-enoyl-ACPNAD+ oxidoreductase (A-specific)
   Nicotinamide adenine dinucleotide - reduced + proton + 15-methyl-trans-hexa-dec-2-enoyl-ACP → Nicotinamide adenine dinucleotide + 15-methyl-hexa-decanoyl-ACP  (cytosol)
   Genes: g.25575.CDS.172

31. 13-methyl-trans-tetra-dec-2-enoyl-ACPNAD+ oxidoreductase (A-specific)
   Nicotinamide adenine dinucleotide - reduced + proton + 13-methyl-trans-tetra-dec-2-enoyl-ACP → Nicotinamide adenine dinucleotide + 13-methyl-tetra-decanoyl-ACP  (cytosol)
   Genes: g.25575.CDS.172

32. 3-oxoacyl-[acyl-carrier-protein] synthase (n-C12:1), EC 2.3.1.41
   proton + Malonyl-[acyl-carrier protein] + cis-dec-3-enoyl-[acyl-carrier protein] (n-C10:1) → carbon dioxide + acyl carrier protein + 3-oxo-cis-dodec-5-enoyl-[acyl-carrier protein]  (cytosol)

33. 12-methyl-tridecanoyl-ACPmalonyl-[acyl-carrier-protein] C-acyltransferase (decarboxylating)
   proton + Malonyl-[acyl-carrier protein] + 12-methyl-tridecanoyl-ACP → carbon dioxide + acyl carrier protein + 14-methyl-3-oxo-pentadecanoyl-ACP  (cytosol)
   Genes: (g.25575.CDS.2856 or g.25575.CDS.3606 or g.25575.CDS.2953) and g.25575.CDS.1278

34. 14-methyl-3-oxo-pentadecanoyl-ACPNADP+ oxidoreductase
   proton + Nicotinamide adenine dinucleotide phosphate - reduced + 14-methyl-3-oxo-pentadecanoyl-ACP ⇌ Nicotinamide adenine dinucleotide phosphate + 14-methyl-3-hydroxy-pentadecanoyl-ACP  (cytosol)
   Genes: g.25575.CDS.2440 or g.25575.CDS.257 or g.25575.CDS.3102 or g.25575.CDS.115 or g.25575.CDS.1013 or g.25575.CDS.3174 or g.25575.CDS.1367 or g.25575.CDS.2491 or g.25575.CDS.1383 or g.25575.CDS.742 or g.25575.CDS.835 or g.25575.CDS.3720 or g.25575.CDS.3512 or g.25575.CDS.4971 or g.25575.CDS.5928 or g.25575.CDS.4531 or g.25575.CDS.5470 or g.25575.CDS.5561 or g.25575.CDS.3515 or g.25575.CDS.3979 or g.25575.CDS.1457 or g.25575.CDS.5067 or g.25575.CDS.185 or g.25575.CDS.5368 or g.25575.CDS.887 or g.25575.CDS.2454 or g.25575.CDS.5337 or g.25575.CDS.4013 or g.25575.CDS.3083 or g.25575.CDS.623 or g.25575.CDS.1924 or g.25575.CDS.4111 or g.25575.CDS.5756 or g.25575.CDS.1903 or g.25575.CDS.4115 or g.25575.CDS.358 or g.25575.CDS.2130 or g.25575.CDS.3310 or g.25575.CDS.5605 or g.25575.CDS.4703 or g.25575.CDS.183 or g.25575.CDS.4676 or g.25575.CDS.4632 or g.25575.CDS.781

35. 3-oxoacyl-[acyl-carrier-protein] synthase (n-C14:1), EC 2.3.1.41
   proton + Malonyl-[acyl-carrier protein] + cis-dodec-5-enoyl-[acyl-carrier protein] (n-C12:1) → carbon dioxide + acyl carrier protein + 3-oxo-cis-myristol-7-eoyl-[acyl-carrier protein]  (cytosol)

36. 3-oxoacyl-[acyl-carrier-protein] synthase (n-C16:0), EC 2.3.1.86
   proton + Malonyl-[acyl-carrier protein] + Myristoyl-ACP (n-C14:0ACP) → carbon dioxide + acyl carrier protein + 3-Oxohexadecanoyl-[acyl-carrier protein]  (cytosol)
   Genes: (g.25575.CDS.2953 or g.25575.CDS.3606 or g.25575.CDS.2856) and g.25575.CDS.1278

37. 3-oxoacyl-[acyl-carrier-protein] reductase (n-C16:0), EC 1.1.1.100, 2.3.1.-, 2.3.1.85
   proton + Nicotinamide adenine dinucleotide phosphate - reduced + 3-Oxohexadecanoyl-[acyl-carrier protein] ⇌ Nicotinamide adenine dinucleotide phosphate + R-3-hydroxypalmitoyl-[acyl-carrier protein]  (cytosol)
   Genes: g.25575.CDS.4111 or g.25575.CDS.5756 or g.25575.CDS.3083 or g.25575.CDS.4013 or g.25575.CDS.623 or g.25575.CDS.1924 or g.25575.CDS.887 or g.25575.CDS.2454 or g.25575.CDS.5337 or g.25575.CDS.5067 or g.25575.CDS.185 or g.25575.CDS.5368 or g.25575.CDS.781 or g.25575.CDS.4676 or g.25575.CDS.4632 or g.25575.CDS.4703 or g.25575.CDS.183 or g.25575.CDS.1903 or g.25575.CDS.4115 or g.25575.CDS.358 or g.25575.CDS.2130 or g.25575.CDS.5605 or g.25575.CDS.3310 or g.25575.CDS.1383 or g.25575.CDS.742 or g.25575.CDS.1367 or g.25575.CDS.2491 or g.25575.CDS.115 or g.25575.CDS.1013 or g.25575.CDS.3174 or g.25575.CDS.2440 or g.25575.CDS.257 or g.25575.CDS.3102 or g.25575.CDS.3515 or g.25575.CDS.3979 or g.25575.CDS.5561 or g.25575.CDS.1457 or g.25575.CDS.4531 or g.25575.CDS.5470 or g.25575.CDS.5928 or g.25575.CDS.835 or g.25575.CDS.3720 or g.25575.CDS.3512 or g.25575.CDS.4971

38. 3-oxoacyl-[acyl-carrier-protein] synthase (n-C16:1), EC 2.3.1.41
   proton + Malonyl-[acyl-carrier protein] + cis-tetradec-7-enoyl-[acyl-carrier protein] (n-C14:1) → carbon dioxide + acyl carrier protein + 3-oxo-cis-palm-9-eoyl-[acyl-carrier protein]  (cytosol)

39. 3-oxoacyl-[acyl-carrier-protein] synthase (n-C18:0), EC 2.3.1.41
   proton + Malonyl-[acyl-carrier protein] + Palmitoyl-ACP (n-C16:0ACP) → carbon dioxide + acyl carrier protein + 3-Oxooctadecanoyl-[acyl-carrier protein]  (cytosol)
   Genes: g.25575.CDS.1278 and (g.25575.CDS.2856 or g.25575.CDS.3606 or g.25575.CDS.2953)

40. 3-oxoacyl-[acyl-carrier-protein] reductase (n-C18:0), EC 1.1.1.100
   proton + Nicotinamide adenine dinucleotide phosphate - reduced + 3-Oxooctadecanoyl-[acyl-carrier protein] ⇌ Nicotinamide adenine dinucleotide phosphate + (R)-3-Hydroxyoctadecanoyl-[acyl-carrier protein]  (cytosol)
   Genes: g.25575.CDS.781 or g.25575.CDS.4632 or g.25575.CDS.4676 or g.25575.CDS.183 or g.25575.CDS.4703 or g.25575.CDS.5605 or g.25575.CDS.3310 or g.25575.CDS.2130 or g.25575.CDS.358 or g.25575.CDS.4115 or g.25575.CDS.1903 or g.25575.CDS.5756 or g.25575.CDS.4111 or g.25575.CDS.1924 or g.25575.CDS.4013 or g.25575.CDS.3083 or g.25575.CDS.623 or g.25575.CDS.5337 or g.25575.CDS.887 or g.25575.CDS.2454 or g.25575.CDS.5368 or g.25575.CDS.185 or g.25575.CDS.5067 or g.25575.CDS.1457 or g.25575.CDS.3979 or g.25575.CDS.3515 or g.25575.CDS.5561 or g.25575.CDS.5470 or g.25575.CDS.4531 or g.25575.CDS.5928 or g.25575.CDS.3512 or g.25575.CDS.4971 or g.25575.CDS.3720 or g.25575.CDS.835 or g.25575.CDS.742 or g.25575.CDS.1383 or g.25575.CDS.2491 or g.25575.CDS.1367 or g.25575.CDS.3174 or g.25575.CDS.1013 or g.25575.CDS.115 or g.25575.CDS.3102 or g.25575.CDS.257 or g.25575.CDS.2440

41. 3-oxoacyl-[acyl-carrier-protein] synthase (n-C18:1), EC 2.3.1.179
   proton + Malonyl-[acyl-carrier protein] + cis-hexadec-9-enoyl-[acyl-carrier protein] (n-C16:1) → carbon dioxide + acyl carrier protein + 3-oxo-cis-vacc-11-enoyl-[acyl-carrier protein]  (cytosol)

42. 2-methylpropionyl-ACPmalonyl-[acyl-carrier-protein] C-acyltransferase (decarboxylating)
   proton + Malonyl-[acyl-carrier protein] + 2-methylpropionyl-ACP,isobutyryl-ACP → carbon dioxide + acyl carrier protein + 4-methyl-3-oxo-pentanoyl-ACP  (cytosol)
   Genes: (g.25575.CDS.3606 or g.25575.CDS.2953 or g.25575.CDS.2856) and g.25575.CDS.1278

43. 4-methyl-3-oxo-pentanoyl-ACPNADP+ oxidoreductase
   proton + Nicotinamide adenine dinucleotide phosphate - reduced + 4-methyl-3-oxo-pentanoyl-ACP ⇌ Nicotinamide adenine dinucleotide phosphate + 4-methyl-3-hydroxy-pentanoyl-ACP  (cytosol)
   Genes: g.25575.CDS.5067 or g.25575.CDS.185 or g.25575.CDS.5368 or g.25575.CDS.887 or g.25575.CDS.2454 or g.25575.CDS.5337 or g.25575.CDS.623 or g.25575.CDS.4013 or g.25575.CDS.3083 or g.25575.CDS.1924 or g.25575.CDS.5756 or g.25575.CDS.4111 or g.25575.CDS.4115 or g.25575.CDS.1903 or g.25575.CDS.5605 or g.25575.CDS.3310 or g.25575.CDS.358 or g.25575.CDS.2130 or g.25575.CDS.4703 or g.25575.CDS.183 or g.25575.CDS.4632 or g.25575.CDS.4676 or g.25575.CDS.781 or g.25575.CDS.257 or g.25575.CDS.2440 or g.25575.CDS.3102 or g.25575.CDS.115 or g.25575.CDS.3174 or g.25575.CDS.1013 or g.25575.CDS.1367 or g.25575.CDS.2491 or g.25575.CDS.742 or g.25575.CDS.1383 or g.25575.CDS.3720 or g.25575.CDS.835 or g.25575.CDS.4971 or g.25575.CDS.3512 or g.25575.CDS.5928 or g.25575.CDS.4531 or g.25575.CDS.5470 or g.25575.CDS.3515 or g.25575.CDS.3979 or g.25575.CDS.5561 or g.25575.CDS.1457

44. 3-methylbutanoyl-ACPmalonyl-[acyl-carrier-protein] C-acyltransferase (decarboxylating)
   proton + Malonyl-[acyl-carrier protein] + 3-methylbutanoyl-ACP,isovaleryl-ACP → carbon dioxide + acyl carrier protein + 5-methyl-3-oxo-hexanoyl-ACP  (cytosol)
   Genes: (g.25575.CDS.2856 or g.25575.CDS.3606 or g.25575.CDS.2953) and g.25575.CDS.1278

45. 5-methyl-3-oxo-hexanoyl-ACPNADP+ oxidoreductase
   proton + Nicotinamide adenine dinucleotide phosphate - reduced + 5-methyl-3-oxo-hexanoyl-ACP ⇌ Nicotinamide adenine dinucleotide phosphate + 5-methyl-3-hydroxy-hexanoyl-ACP  (cytosol)
   Genes: g.25575.CDS.1924 or g.25575.CDS.4013 or g.25575.CDS.623 or g.25575.CDS.3083 or g.25575.CDS.5756 or g.25575.CDS.4111 or g.25575.CDS.5368 or g.25575.CDS.185 or g.25575.CDS.5067 or g.25575.CDS.5337 or g.25575.CDS.887 or g.25575.CDS.2454 or g.25575.CDS.4632 or g.25575.CDS.4676 or g.25575.CDS.781 or g.25575.CDS.5605 or g.25575.CDS.3310 or g.25575.CDS.358 or g.25575.CDS.2130 or g.25575.CDS.4115 or g.25575.CDS.1903 or g.25575.CDS.183 or g.25575.CDS.4703 or g.25575.CDS.2491 or g.25575.CDS.1367 or g.25575.CDS.742 or g.25575.CDS.1383 or g.25575.CDS.3102 or g.25575.CDS.257 or g.25575.CDS.2440 or g.25575.CDS.3174 or g.25575.CDS.1013 or g.25575.CDS.115 or g.25575.CDS.5470 or g.25575.CDS.4531 or g.25575.CDS.1457 or g.25575.CDS.3979 or g.25575.CDS.3515 or g.25575.CDS.5561 or g.25575.CDS.3512 or g.25575.CDS.4971 or g.25575.CDS.3720 or g.25575.CDS.835 or g.25575.CDS.5928

46. 5-methyl-3-hydroxy-hexanoyl-ACP hydro-lyase
   5-methyl-3-hydroxy-hexanoyl-ACP → Water + 5-methyl-trans-hex-2-enoyl-ACP  (cytosol)
   Genes: unknown gene

47. 5mthex2eACP[c][e]:nad[c]P+ oxidoreductase (A-specific)
   proton + Nicotinamide adenine dinucleotide phosphate - reduced + 5-methyl-trans-hex-2-enoyl-ACP → Nicotinamide adenine dinucleotide phosphate + 5-methyl-hexanoyl-ACP  (cytosol)
   Genes: g.25575.CDS.1115 or g.25575.CDS.3561 or g.25575.CDS.785

48. 5-methyl-hexanoyl-ACPmalonyl-[acyl-carrier-protein] C-acyltransferase (decarboxylating)
   proton + Malonyl-[acyl-carrier protein] + 5-methyl-hexanoyl-ACP → carbon dioxide + acyl carrier protein + 7-methyl-3-oxo-octanoyl-ACP  (cytosol)
   Genes: g.25575.CDS.1278 and (g.25575.CDS.3606 or g.25575.CDS.2953 or g.25575.CDS.2856)

49. 7-methyl-3-oxo-octanoyl-ACPNADP+ oxidoreductase
   proton + Nicotinamide adenine dinucleotide phosphate - reduced + 7-methyl-3-oxo-octanoyl-ACP ⇌ Nicotinamide adenine dinucleotide phosphate + 7-methyl-3-hydroxy-octanoyl-ACP  (cytosol)
   Genes: g.25575.CDS.4531 or g.25575.CDS.5470 or g.25575.CDS.3515 or g.25575.CDS.3979 or g.25575.CDS.5561 or g.25575.CDS.1457 or g.25575.CDS.3720 or g.25575.CDS.835 or g.25575.CDS.4971 or g.25575.CDS.3512 or g.25575.CDS.5928 or g.25575.CDS.1367 or g.25575.CDS.2491 or g.25575.CDS.742 or g.25575.CDS.1383 or g.25575.CDS.257 or g.25575.CDS.2440 or g.25575.CDS.3102 or g.25575.CDS.115 or g.25575.CDS.3174 or g.25575.CDS.1013 or g.25575.CDS.4632 or g.25575.CDS.4676 or g.25575.CDS.781 or g.25575.CDS.4115 or g.25575.CDS.1903 or g.25575.CDS.5605 or g.25575.CDS.3310 or g.25575.CDS.358 or g.25575.CDS.2130 or g.25575.CDS.4703 or g.25575.CDS.183 or g.25575.CDS.3083 or g.25575.CDS.4013 or g.25575.CDS.623 or g.25575.CDS.1924 or g.25575.CDS.5756 or g.25575.CDS.4111 or g.25575.CDS.5067 or g.25575.CDS.5368 or g.25575.CDS.185 or g.25575.CDS.887 or g.25575.CDS.2454 or g.25575.CDS.5337

50. 7-methyl-3-hydroxy-octanoyl-ACP hydro-lyase
   7-methyl-3-hydroxy-octanoyl-ACP → Water + 7-methyl-trans-oct-2-enoyl-ACP  (cytosol)
   Genes: unknown gene

51. 7mtoct2eACP[c][e]:nad[c]P+ oxidoreductase (A-specific)
   proton + Nicotinamide adenine dinucleotide phosphate - reduced + 7-methyl-trans-oct-2-enoyl-ACP → Nicotinamide adenine dinucleotide phosphate + 7-methyl-octanoyl-ACP  (cytosol)
   Genes: g.25575.CDS.785 or g.25575.CDS.3561 or g.25575.CDS.1115

52. 7-methyl-octanoyl-ACPmalonyl-[acyl-carrier-protein] C-acyltransferase (decarboxylating)
   proton + Malonyl-[acyl-carrier protein] + 7-methyl-octanoyl-ACP → carbon dioxide + acyl carrier protein + 9-methyl-3-oxo-decanoyl-ACP  (cytosol)
   Genes: g.25575.CDS.1278 and (g.25575.CDS.2856 or g.25575.CDS.2953 or g.25575.CDS.3606)

53. 9-methyl-3-oxo-decanoyl-ACPNADP+ oxidoreductase
   proton + Nicotinamide adenine dinucleotide phosphate - reduced + 9-methyl-3-oxo-decanoyl-ACP ⇌ Nicotinamide adenine dinucleotide phosphate + 9-methyl-3-hydroxy-decanoyl-ACP  (cytosol)
   Genes: g.25575.CDS.5928 or g.25575.CDS.3512 or g.25575.CDS.4971 or g.25575.CDS.3720 or g.25575.CDS.835 or g.25575.CDS.1457 or g.25575.CDS.5561 or g.25575.CDS.3515 or g.25575.CDS.3979 or g.25575.CDS.5470 or g.25575.CDS.4531 or g.25575.CDS.3174 or g.25575.CDS.1013 or g.25575.CDS.115 or g.25575.CDS.3102 or g.25575.CDS.257 or g.25575.CDS.2440 or g.25575.CDS.742 or g.25575.CDS.1383 or g.25575.CDS.2491 or g.25575.CDS.1367 or g.25575.CDS.183 or g.25575.CDS.4703 or g.25575.CDS.3310 or g.25575.CDS.5605 or g.25575.CDS.2130 or g.25575.CDS.358 or g.25575.CDS.4115 or g.25575.CDS.1903 or g.25575.CDS.781 or g.25575.CDS.4632 or g.25575.CDS.4676 or g.25575.CDS.5337 or g.25575.CDS.887 or g.25575.CDS.2454 or g.25575.CDS.185 or g.25575.CDS.5368 or g.25575.CDS.5067 or g.25575.CDS.5756 or g.25575.CDS.4111 or g.25575.CDS.1924 or g.25575.CDS.4013 or g.25575.CDS.3083 or g.25575.CDS.623

54. 9-methyl-3-hydroxy-decanoyl-ACP hydro-lyase
   9-methyl-3-hydroxy-decanoyl-ACP → Water + 9-methyl-trans-dec-2-enoyl-ACP  (cytosol)
   Genes: unknown gene

55. 9mtdec2eACP[c][e]:nad[c]P+ oxidoreductase (A-specific
   proton + Nicotinamide adenine dinucleotide phosphate - reduced + 9-methyl-trans-dec-2-enoyl-ACP → Nicotinamide adenine dinucleotide phosphate + 9-methyl-decanoyl-ACP  (cytosol)
   Genes: g.25575.CDS.785 or g.25575.CDS.3561 or g.25575.CDS.1115

56. 9-methyl-decanoyl-ACPmalonyl-[acyl-carrier-protein] C-acyltransferase (decarboxylating)
   proton + Malonyl-[acyl-carrier protein] + 9-methyl-decanoyl-ACP → carbon dioxide + acyl carrier protein + 11-methyl-3-oxo-dodecanoyl-ACP  (cytosol)
   Genes: g.25575.CDS.1278 and (g.25575.CDS.2953 or g.25575.CDS.3606 or g.25575.CDS.2856)

57. 11-methyl-3-oxo-dodecanoyl-ACPNADP+ oxidoreductase
   proton + Nicotinamide adenine dinucleotide phosphate - reduced + 11-methyl-3-oxo-dodecanoyl-ACP ⇌ Nicotinamide adenine dinucleotide phosphate + 11-methyl-3-hydroxy-dodecanoyl-ACP  (cytosol)
   Genes: g.25575.CDS.3102 or g.25575.CDS.257 or g.25575.CDS.2440 or g.25575.CDS.3174 or g.25575.CDS.1013 or g.25575.CDS.115 or g.25575.CDS.2491 or g.25575.CDS.1367 or g.25575.CDS.742 or g.25575.CDS.1383 or g.25575.CDS.3512 or g.25575.CDS.4971 or g.25575.CDS.3720 or g.25575.CDS.835 or g.25575.CDS.5928 or g.25575.CDS.5470 or g.25575.CDS.4531 or g.25575.CDS.1457 or g.25575.CDS.3515 or g.25575.CDS.3979 or g.25575.CDS.5561 or g.25575.CDS.185 or g.25575.CDS.5368 or g.25575.CDS.5067 or g.25575.CDS.5337 or g.25575.CDS.2454 or g.25575.CDS.887 or g.25575.CDS.1924 or g.25575.CDS.4013 or g.25575.CDS.3083 or g.25575.CDS.623 or g.25575.CDS.5756 or g.25575.CDS.4111 or g.25575.CDS.5605 or g.25575.CDS.3310 or g.25575.CDS.2130 or g.25575.CDS.358 or g.25575.CDS.4115 or g.25575.CDS.1903 or g.25575.CDS.183 or g.25575.CDS.4703 or g.25575.CDS.4632 or g.25575.CDS.4676 or g.25575.CDS.781

58. 11-methyl-3-hydroxy-dodecanoyl-ACP hydro-lyase
   11-methyl-3-hydroxy-dodecanoyl-ACP → Water + 11-methyl-trans-dodec-2-enoyl-ACP  (cytosol)
   Genes: unknown gene

59. 11mtddec2eACP[c][e]:nad[c]P+ oxidoreductase (A-specific)
   proton + Nicotinamide adenine dinucleotide phosphate - reduced + 11-methyl-trans-dodec-2-enoyl-ACP → Nicotinamide adenine dinucleotide phosphate + 11-methyl-dodecanoyl-ACP  (cytosol)
   Genes: g.25575.CDS.785 or g.25575.CDS.1115 or g.25575.CDS.3561

60. 11-methyl-trans-dodec-2-enoyl-ACPNAD+ oxidoreductase (A-specific)
   Nicotinamide adenine dinucleotide - reduced + proton + 11-methyl-trans-dodec-2-enoyl-ACP → Nicotinamide adenine dinucleotide + 11-methyl-dodecanoyl-ACP  (cytosol)
   Genes: g.25575.CDS.172

61. 9-methyl-trans-dec-2-enoyl-ACPNAD+ oxidoreductase (A-specific)
   Nicotinamide adenine dinucleotide - reduced + proton + 9-methyl-trans-dec-2-enoyl-ACP → Nicotinamide adenine dinucleotide + 9-methyl-decanoyl-ACP  (cytosol)
   Genes: g.25575.CDS.172

62. 7-methyl-trans-oct-2-enoyl-ACPNAD+ oxidoreductase (A-specific)
   Nicotinamide adenine dinucleotide - reduced + proton + 7-methyl-trans-oct-2-enoyl-ACP → Nicotinamide adenine dinucleotide + 7-methyl-octanoyl-ACP  (cytosol)
   Genes: g.25575.CDS.172

63. 5-methyl-trans-hex-2-enoyl-ACPNAD+ oxidoreductase (A-specific)
   Nicotinamide adenine dinucleotide - reduced + proton + 5-methyl-trans-hex-2-enoyl-ACP → Nicotinamide adenine dinucleotide + 5-methyl-hexanoyl-ACP  (cytosol)
   Genes: g.25575.CDS.172

64. 4-methyl-3-oxo-hexanoyl-ACPmalonyl-[acyl-carrier-protein] C-acyltransferase (decarboxylating)
   proton + 2-methylbutanoyl-ACP,2-methylbutyryl-ACP + Malonyl-[acyl-carrier protein] → carbon dioxide + acyl carrier protein + 4-methyl-3-oxo-hexanoyl-ACP  (cytosol)
   Genes: (g.25575.CDS.2953 or g.25575.CDS.3606 or g.25575.CDS.2856) and g.25575.CDS.1278

65. 4-methyl-3-oxo-hexanoyl-ACPNADP+ oxidoreductase
   proton + Nicotinamide adenine dinucleotide phosphate - reduced + 4-methyl-3-oxo-hexanoyl-ACP ⇌ Nicotinamide adenine dinucleotide phosphate + 4-methyl-3-hydroxy-hexanoyl-ACP  (cytosol)
   Genes: g.25575.CDS.4115 or g.25575.CDS.1903 or g.25575.CDS.3310 or g.25575.CDS.5605 or g.25575.CDS.358 or g.25575.CDS.2130 or g.25575.CDS.4703 or g.25575.CDS.183 or g.25575.CDS.4632 or g.25575.CDS.4676 or g.25575.CDS.781 or g.25575.CDS.5067 or g.25575.CDS.5368 or g.25575.CDS.185 or g.25575.CDS.887 or g.25575.CDS.2454 or g.25575.CDS.5337 or g.25575.CDS.623 or g.25575.CDS.4013 or g.25575.CDS.3083 or g.25575.CDS.1924 or g.25575.CDS.5756 or g.25575.CDS.4111 or g.25575.CDS.3720 or g.25575.CDS.835 or g.25575.CDS.3512 or g.25575.CDS.4971 or g.25575.CDS.5928 or g.25575.CDS.4531 or g.25575.CDS.5470 or g.25575.CDS.5561 or g.25575.CDS.3515 or g.25575.CDS.3979 or g.25575.CDS.1457 or g.25575.CDS.257 or g.25575.CDS.2440 or g.25575.CDS.3102 or g.25575.CDS.115 or g.25575.CDS.3174 or g.25575.CDS.1013 or g.25575.CDS.1367 or g.25575.CDS.2491 or g.25575.CDS.742 or g.25575.CDS.1383

66. 4-methyl-3-hydroxy-hexanoyl-ACP hydro-lyase
   4-methyl-3-hydroxy-hexanoyl-ACP → Water + 4-methyl-trans-hex-2-enoyl-ACP  (cytosol)
   Genes: unknown gene

67. 4mthex2eACP[c][e]:nad[c]P+ oxidoreductase (A-specific)
   proton + Nicotinamide adenine dinucleotide phosphate - reduced + 4-methyl-trans-hex-2-enoyl-ACP → Nicotinamide adenine dinucleotide phosphate + 4-methyl-hexanoyl-ACP  (cytosol)
   Genes: g.25575.CDS.785 or g.25575.CDS.3561 or g.25575.CDS.1115

68. 4-methyl-hexanoyl-ACPmalonyl-[acyl-carrier-protein] C-acyltransferase (decarboxylating)
   proton + Malonyl-[acyl-carrier protein] + 4-methyl-hexanoyl-ACP → carbon dioxide + acyl carrier protein + 6-methyl-3-oxo-octanoyl-ACP  (cytosol)
   Genes: (g.25575.CDS.2953 or g.25575.CDS.3606 or g.25575.CDS.2856) and g.25575.CDS.1278

69. 6-methyl-3-oxo-octanoyl-ACPNADP+ oxidoreductase
   proton + Nicotinamide adenine dinucleotide phosphate - reduced + 6-methyl-3-oxo-octanoyl-ACP ⇌ Nicotinamide adenine dinucleotide phosphate + 6-methyl-3-hydroxy-octanoyl-ACP  (cytosol)
   Genes: g.25575.CDS.2454 or g.25575.CDS.887 or g.25575.CDS.5337 or g.25575.CDS.5067 or g.25575.CDS.5368 or g.25575.CDS.185 or g.25575.CDS.5756 or g.25575.CDS.4111 or g.25575.CDS.623 or g.25575.CDS.4013 or g.25575.CDS.3083 or g.25575.CDS.1924 or g.25575.CDS.4703 or g.25575.CDS.183 or g.25575.CDS.4115 or g.25575.CDS.1903 or g.25575.CDS.5605 or g.25575.CDS.3310 or g.25575.CDS.2130 or g.25575.CDS.358 or g.25575.CDS.781 or g.25575.CDS.4632 or g.25575.CDS.4676 or g.25575.CDS.115 or g.25575.CDS.3174 or g.25575.CDS.1013 or g.25575.CDS.257 or g.25575.CDS.2440 or g.25575.CDS.3102 or g.25575.CDS.742 or g.25575.CDS.1383 or g.25575.CDS.1367 or g.25575.CDS.2491 or g.25575.CDS.5928 or g.25575.CDS.3720 or g.25575.CDS.835 or g.25575.CDS.3512 or g.25575.CDS.4971 or g.25575.CDS.3515 or g.25575.CDS.5561 or g.25575.CDS.3979 or g.25575.CDS.1457 or g.25575.CDS.4531 or g.25575.CDS.5470

70. 6-methyl-3-hydroxy-octanoyl-ACP hydro-lyase
   6-methyl-3-hydroxy-octanoyl-ACP → Water + 6-methyl-trans-oct-2-enoyl-ACP  (cytosol)
   Genes: unknown gene

71. 6mtoct2eACP[c][e]:nad[c]P+ oxidoreductase (A-specific)
   proton + Nicotinamide adenine dinucleotide phosphate - reduced + 6-methyl-trans-oct-2-enoyl-ACP → Nicotinamide adenine dinucleotide phosphate + 6-methyl-octanoyl-ACP  (cytosol)
   Genes: g.25575.CDS.785 or g.25575.CDS.1115 or g.25575.CDS.3561

72. 6-methyl-octanoyl-ACPmalonyl-[acyl-carrier-protein] C-acyltransferase (decarboxylating)
   proton + Malonyl-[acyl-carrier protein] + 6-methyl-octanoyl-ACP → carbon dioxide + acyl carrier protein + 8-methyl-3-oxo-decanoyl-ACP  (cytosol)
   Genes: (g.25575.CDS.2856 or g.25575.CDS.3606 or g.25575.CDS.2953) and g.25575.CDS.1278